One subsystem of Generated from BioCyc Pathway/Genome Database (bernardnguyen/RetSynth), a genome-scale metabolic model of an organism or community that the file does not name: 6 reactions and 3 genes.

1. RXN-16203-GLUTATHIONE/BETAINE//S-METHYLGLUTATHIONE/DIMETHYL-GLYCINE.58., EC 2.1.1.-
   glutathione + glycine betaine -> S-methylglutathione + dimethylglycine  (CCO-CYTOSOL)

2. RXN-16202, EC 3.4.16.-
   S-methylglutathione + H2O -> gamma-L-glutamyl-(S)-methyl-L-cysteine + glycine  (CCO-CYTOSOL)

3. RXN-16201, EC 3.4.11.7
   gamma-L-glutamyl-(S)-methyl-L-cysteine + H2O -> S-methyl-L-cysteine + L-glutamate  (CCO-CYTOSOL)

4. RXN-8908
   S-methyl-L-cysteine + oxygen + H2O -> methiin + hydrogen peroxide  (CCO-CYTOSOL)

5. RXN-16176, EC 4.4.1.4
   methiin -> methanesulfenate + 2-aminoprop-2-enoate + H+  (CCO-CYTOSOL)
   Genes: (G-10282) or (G-10276) or (G-10278)

6. RXN-16199
   2 methanesulfenate -> dimethyl thiosulfinate + H2O  (CCO-CYTOSOL)

Subsystem: methiin metabolism